Glyoxylate and dicarboxylate metabolism in an organism or community that the file does not name
Subsystem of SRR9222232.asm1 (Gibbons-Lab/2021_microbiome_course_data), a genome-scale metabolic model of an organism or community that the file does not name. It holds 5 reactions and 6 genes.
The model file names no subsystems; reactions are grouped by the subsystem or pathway that their identifiers have in BiGG, VMH, KEGG or MetaCyc, so a group may be only a fragment of its pathway.

reaction | equation | compartment | EC | gene rule | PMID
DDPGA: 2-dehydro-3-deoxy-phosphogluconate aldolase | 4 Hydroxy 2 oxoglutarate <=> Glyoxylate + Pyruvate | cytosol | 4.1.3.16, 4.1.3.42 | k79_124_52 | -
GLXO1: Glyoxylate oxidase | Glyoxylate + H2O + NAD+ => 2 H+ + NADH + Oxalate | cytosol | - | k79_121_63 or k79_70_33 | -
SPT_syn: Serine-glyoxilate aminotransferase | Glyoxylate + L-Serine <=> Glycine + Hydroxypyruvate | cytosol | 2.6.1.45 | k79_60_74 | -
GLYO1: Glycine oxidase | Glycine + H2O + O2 => Glyoxylate + Hydrogen peroxide + Ammonium | cytosol | 1.4.3.19, 1.4.3.3 | k79_85_15 | -
TRSARyr: Tartronate semialdehyde reductase (NADP) | 2-Hydroxy-3-oxopropanoate + H+ + NADPH => (R)-Glycerate + NADP+ | cytosol | - | k79_93_69 | -

Genes: k79_124_52, k79_121_63, k79_70_33, k79_85_15, k79_60_74, k79_93_69